One subsystem of Lactobacillus plantarum strain PS128 (Tjmoutinho/Lactobacillus), a genome-scale metabolic model of Lactiplantibacillus plantarum: 8 reactions and 14 genes.
The model file names no subsystems; reactions are grouped by the subsystem or pathway that their identifiers have in BiGG, VMH, KEGG or MetaCyc, so a group may be only a fragment of its pathway.

reaction | equation | compartment | EC | gene rule | PMID
(S)-2-Methyl-3-oxopropanoyl-CoA:pyruvate carboxyltransferase | Pyruvate + D-methylmalonyl-CoA ⇌ Oxaloacetate + Propionyl-CoA | cytosol | 2.1.3.1 | 1590_._148_._peg_._2722 | -
Malonyl-CoA:pyruvate carboxytransferase | Pyruvate + Malonyl-CoA ⇌ Acetyl-CoA + Oxaloacetate | cytosol | 2.1.3.1 | 1590_._148_._peg_._2722 | -
propanoyl-CoA:formate C-propanoyltransferase | CoA + 2-Oxobutyrate ⇌ Formate + Propionyl-CoA | cytosol | 2.3.1.-, 2.3.1.54 | 1590_._148_._peg_._2326 or 1590_._148_._peg_._2638 | -
propanoyl-CoA:phosphate propanoyltransferase | Phosphate + Propionyl-CoA ⇌ CoA + Propionyl phosphate | cytosol | 2.3.1.-, 2.3.1.222, 2.3.1.8 | 1590_._148_._peg_._1350 | -
ATP:propanoate phosphotransferase | ATP + Propionate ⇌ ADP + Propionyl phosphate | cytosol | 2.7.2.1, 2.7.2.15 | 1590_._148_._peg_._1746 or 1590_._148_._peg_._1836 or 1590_._148_._peg_._2340 | -
3-oxopropanoate:NADP+ oxidoreductase (CoA-malonylating) | NADP + CoA + 3-Oxopropanoate ⇌ NADPH + H+ + Malonyl-CoA | cytosol | 1.2.1.-, 1.2.1.18, 1.2.1.75 | 1590_._148_._peg_._2615 | -
Propane-1,3-diol:NAD+ 1-oxidoreductase | NADH + H+ + Propanal ⇌ NAD + Optal | cytosol | 1.1.1.1, 1.1.1.202 | 1590_._148_._peg_._3012 | -
2-Hydroxybutyrate:NAD+ oxidoreductase | NAD + 2-Hydroxybutyrate ⇌ NADH + H+ + 2-Oxobutyrate | cytosol | 1.1.1.27 | 1590_._148_._peg_._1097 or 1590_._148_._peg_._1548 or 1590_._148_._peg_._1701 or 1590_._148_._peg_._2434 or 1590_._148_._peg_._970 | -

Subsystem: Propanoate metabolism